adenine and adenosine salvage V in Roseicyclus elongatus
Subsystem of Roseibacterium-elongatum (paromita98/RECONSTRUCTION-OF-GENOME-SCALE-METABOLIC-MODEL), a genome-scale metabolic model of Roseicyclus elongatus. It holds 13 reactions and 2 genes.

1. Adenosine aminohydrolase (rxn01137_c0), EC 3.5.4.4
   H2O + H+ + Adenosine → NH3 + Inosine  (cytosol)
   KEGG R01560; MetaNetX MNXR95432

2. inosine:phosphate alpha-D-ribosyltransferase (rxn01358_c0), EC 2.4.2.1
   Phosphate + Inosine ⇌ Ribose 1-phosphate + HYXN  (cytosol)
   Genes: NZ_CP004372_1_1656373_1657062
   KEGG R01863; MetaNetX MNXR103347

3. Deoxyinosine:orthophosphate ribosyltransferase (rxn01985_c0), EC 2.4.2.2, 2.4.2.4
   Phosphate + Deoxyinosine ⇌ HYXN + deoxyribose-1-phosphate  (cytosol)
   Genes: NZ_CP004372_1_1656373_1657062 or NZ_CP004372_1_3514472_3513186
   KEGG R02748; MetaNetX MNXR103348

4. Deoxyguanosine:orthophosphate ribosyltransferase (rxn01446_c0), EC 2.4.2.2, 2.4.2.4
   Phosphate + Deoxyguanosine ⇌ Guanine + deoxyribose-1-phosphate  (cytosol)
   Genes: NZ_CP004372_1_1656373_1657062 or NZ_CP004372_1_3514472_3513186
   KEGG R01969; MetaNetX MNXR103346

5. guanosine:phosphate alpha-D-ribosyltransferase (rxn01548_c0), EC 2.4.2.1
   Phosphate + Guanosine ⇌ Ribose 1-phosphate + Guanine  (cytosol)
   Genes: NZ_CP004372_1_1656373_1657062
   KEGG R02147; MetaNetX MNXR103345

6. Adenosine:phosphate alpha-D-ribosyltransferase (rxn01138_c0), EC 2.4.2.1
   Phosphate + Adenosine ⇌ Adenine + Ribose 1-phosphate  (cytosol)
   Genes: NZ_CP004372_1_1656373_1657062
   KEGG R01561; MetaNetX MNXR103343

7. Deoxyadenosine:orthophosphate ribosyltransferase (rxn01859_c0), EC 2.4.2.1
   Phosphate + Deoxyadenosine ⇌ Adenine + deoxyribose-1-phosphate  (cytosol)
   Genes: NZ_CP004372_1_1656373_1657062
   KEGG R02557; MetaNetX MNXR103344

8. deoxyuridine:orthophosphate 2-deoxy-D-ribosyltransferase (rxn01799_c0), EC 2.4.2.2, 2.4.2.4
   Phosphate + Deoxyuridine ⇌ Uracil + deoxyribose-1-phosphate  (cytosol)
   Genes: NZ_CP004372_1_1656373_1657062 or NZ_CP004372_1_3514472_3513186
   KEGG R02484; MetaNetX MNXR97818

9. purine-nucleoside:phosphate ribosyltransferase (rxn01684_c0), EC 2.4.2.1
   Phosphate + Nebularine ⇌ Ribose 1-phosphate + Purine  (cytosol)
   Genes: NZ_CP004372_1_1656373_1657062
   KEGG R08368; MetaNetX MNXR103350

10. N-Ribosylnicotinamide:orthophosphate ribosyltransferase (rxn01646_c0), EC 2.4.2.1
   Phosphate + N-Ribosylnicotinamide → H+ + Nicotinamide + Ribose 1-phosphate  (cytosol)
   Genes: NZ_CP004372_1_1656373_1657062
   KEGG R02294; MetaNetX MNXR103048

11. Nicotinate D-ribonucleoside:orthophosphate ribosyltransferase (rxn01647_c0), EC 2.4.2.1
   Phosphate + Nicotinate D-ribonucleoside → H+ + Ribose 1-phosphate + Niacin  (cytosol)
   Genes: NZ_CP004372_1_1656373_1657062
   KEGG R02295; MetaNetX MNXR102011

12. Xanthosine:orthophosphate ribosyltransferase (rxn01649_c0), EC 2.4.2.1
   Phosphate + Xanthosine → Ribose 1-phosphate + XAN  (cytosol)
   Genes: NZ_CP004372_1_1656373_1657062
   KEGG R02297; MetaNetX MNXR103349

13. Deoxyadenosine aminohydrolase (rxn01858_c0), EC 3.5.4.4
   H2O + H+ + Deoxyadenosine → NH3 + Deoxyinosine  (cytosol)
   KEGG R02556; MetaNetX MNXR97076

Genes: NZ_CP004372_1_1656373_1657062, NZ_CP004372_1_3514472_3513186